Carotenoid biosynthesis in Granulibacter bethesdensis (strain ATCC BAA-1260 / CGDNIH1)
Subsystem of Path2Models BMID000000140304, a genome-scale metabolic model of Granulibacter bethesdensis (strain ATCC BAA-1260 / CGDNIH1). It holds 5 reactions and 7 genes.
The model assigns no subsystems; reactions are grouped by the KEGG pathway of their KEGG reaction, so a group may be only a fragment of its pathway. Arrows are two-way because the pipeline did not curate directions.

1. Geranylgeranyl-diphosphate:geranylgeranyl-diphosphate geranylgeranyltransferase, EC 2.5.1.32, 2.5.1.99
   2 Geranylgeranyl diphosphate <=> diphosphate(3-) + (1R,2R,3R)-prephytoene diphosphate  (intracellular)
   Genes: GbCGDNIH1_0955 or GbCGDNIH1_1981 or MetaCyc_GHON_2030_MONOMER

2. prephytoene diphosphate:geranylgeranyl-diphosphate geranylgeranyltransferase, EC 2.5.1.32
   diphosphate(3-) + 15-cis-phytoene <=> (1R,2R,3R)-prephytoene diphosphate  (intracellular)
   Genes: GbCGDNIH1_0955 or GbCGDNIH1_1981 or MetaCyc_GHON_2030_MONOMER

3. prephytoene diphosphate:geranylgeranyl-diphosphate geranylgeranyltransferase, EC 2.5.1.32, 2.5.1.99
   diphosphate(3-) + all-trans-phytoene <=> (1R,2R,3R)-prephytoene diphosphate  (intracellular)
   Genes: GbCGDNIH1_0955 or GbCGDNIH1_1981 or MetaCyc_GHON_981_MONOMER

4. farnesyl-diphosphate:farnesyl-diphosphate farnesyltransferase, EC 2.5.1.-, 2.5.1.103, 2.5.1.21, 2.5.1.96
   2 Farnesyl diphosphate <=> diphosphate(3-) + presqualene diphosphate  (intracellular)
   Genes: GbCGDNIH1_1980 or MetaCyc_GHON_2029_MONOMER

5. 15-cis-phytoene:acceptor oxidoreductase, EC 1.3.99.-, 1.3.99.28, 1.3.99.29, 1.3.99.30, 1.3.99.31
   15-cis-phytoene + an oxidized electron acceptor <=> all-trans-phytofluene + AH2  (intracellular)
   Genes: MetaCyc_GHON_2156_MONOMER